525284.18 (emmamglass/PATHGENN): Phenylalanine, tyrosine and tryptophan biosynthesis
Organism: Gardnerella vaginalis ATCC 14019
12 reactions and 12 genes.
The model file names no subsystems; reactions are grouped by the subsystem or pathway that their identifiers have in BiGG, VMH, KEGG or MetaCyc, so a group may be only a fragment of its pathway.
Identifiers like gvg:HMPREF0421_20764 are KEGG genes, often of other species, which seem to stand in for this genome's matching genes.

1. Shikimate 5-Dehydrogenase (rxn27110_c), EC 1.1.1.25, 1.1.1.282
   Shikimate + NADP ⇌ 3-Dehydroshikimate + NADPH + H+  (cytosol)
   Genes: gvg:HMPREF0421_20764

2. 3-DEHYDROQUINATE-DEHYDRATASE-RXN (rxn30580_c), EC 4.2.1.10
   5-Dehydroquinate ⇌ H2O + 3-Dehydroshikimate  (cytosol)
   Genes: gvg:HMPREF0421_21085

3. L-Arogenate hydro-lyase (decarboxylating) (rxn19253_c), EC 4.2.1.51, 4.2.1.91
   Pretyrosine + H+ → H2O + CO2 + L-Phenylalanine  (cytosol)
   Genes: gvg:HMPREF0421_21122 or bbay:A4V04_08065 or vbr:A6E01_16510

4. Dahpsyn-Rxn.N (rxn38069_c), EC 2.5.1.54, 4.1.2.15
   D-Erythrose4-phosphate + H2O + Phosphoenolpyruvate → DAHP + Phosphate  (cytosol)
   Genes: gvg:HMPREF0421_20347

5. 3-Dehydroquinate-Synthase-Rxn.D (rxn32559_c), EC 4.2.3.4
   DAHP → Phosphate + 5-Dehydroquinate  (cytosol)
   Genes: gvg:HMPREF0421_21086

6. ANPRT (rxn38274_c), EC 2.4.2.18
   Anthranilate + PRPP → N-5-phosphoribosyl-anthranilate + PPi + H+  (cytosol)
   Genes: daa:AKL17_1428

7. ATP:shikimate 3-phosphotransferase (rxn38710_c), EC 2.7.1.71
   ATP + Shikimate ⇌ ADP + H+ + 3-phosphoshikimate  (cytosol)
   Genes: gvg:HMPREF0421_21086

8. 3-Phosphoshikimate 1-Carboxyvinyltransferase (rxn33166_c), EC 2.5.1.19
   3-phosphoshikimate + Phosphoenolpyruvate → Phosphate + 5-O--1-Carboxyvinyl-3-phosphoshikimate  (cytosol)
   Genes: gvg:HMPREF0421_20573

9. Chorismate Synthase (rxn32460_c), EC 4.2.3.5
   5-O--1-Carboxyvinyl-3-phosphoshikimate → Phosphate + Chorismate  (cytosol)
   Genes: gvg:HMPREF0421_21087

10. Chorismate Mutase (rxn33299_c), EC 5.4.99.5
   Chorismate → Prephenate  (cytosol)
   Genes: gvg:HMPREF0421_21122 or gvg:HMPREF0421_20057

11. Prephenate Dehydratase (rxn33346_c), EC 4.2.1.51, 4.2.1.91
   Prephenate + H+ → H2O + CO2 + Phenylpyruvate  (cytosol)
   Genes: gvg:HMPREF0421_21122 or bbay:A4V04_08065 or vbr:A6E01_16510

12. Prephenate Dehydrogenase (rxn33078_c), EC 1.3.1.12
   NAD + Prephenate → NADH + CO2 + p-hydroxyphenylpyruvate  (cytosol)
   Genes: gvg:HMPREF0421_21121

Genes: gvg:HMPREF0421_20764, gvg:HMPREF0421_21122, bbay:A4V04_08065, vbr:A6E01_16510, gvg:HMPREF0421_20057, gvg:HMPREF0421_21087, gvg:HMPREF0421_20347, daa:AKL17_1428, gvg:HMPREF0421_20573, gvg:HMPREF0421_21121, gvg:HMPREF0421_21085, gvg:HMPREF0421_21086